One subsystem of 1946016.0 (lanl/friendlyNets), a genome-scale metabolic model of Alistipes sp. UBA936: 36 reactions and 12 genes.
The model file names no subsystems; reactions are grouped by the subsystem or pathway that their identifiers have in BiGG, VMH, KEGG or MetaCyc, so a group may be only a fragment of its pathway.

- (R)-3-Hydroxyoctanoyl-[acyl-carrier protein] ⇌ (2E)-Octenoyl-[acp] + H2O in the cytosol. (3R)-3-Hydroxybutanoyl-[acyl-carrier-protein] hydro-lyase (EC 2.3.1.85, 2.3.1.86, 4.2.1.58), encoded by MCX4300929.1.
- NADH + H+ + (2E)-Octenoyl-[acp] → NAD + Octanoyl-ACP in the cytosol. Octanoyl-[acyl-carrier protein]:malonyl-CoA C-acyltransferase(decarboxylating, oxoacyl- and enoyl-reducing) (EC 1.3.1.9, 2.3.1.86), encoded by MCX4301935.1.
- Octanoyl-ACP + H2O → octanoate + H+ + ACP in the cytosol. fatty-acyl-ACP hydrolase (EC 3.1.2.-, 3.1.2.14), encoded by MCX4301862.1.
- hexadecanoyl-acp + CoA + H+ ⇌ Palmitoyl-CoA + ACP in the cytosol. [Acyl-carrier-protein] acetyltransferase, encoded by MCX4300720.1.
- Malonyl-CoA + H+ + ACP ⇌ CoA + Malonyl-acyl-carrierprotein- in the cytosol. Malonyl-CoA:[acyl-carrier-protein] S-malonyltransferase (EC 2.3.1.39, 2.3.1.85, 2.3.1.86), encoded by MCX4300720.1 or MCX4301908.1.
- Butyryl-ACP + Malonyl-acyl-carrierprotein- → 3-Oxohexanoyl-[acp] + CO2 + ACP in the cytosol. butyryl-[acyl-carrier protein]:malonyl-[acyl-carrier-protein] C-acyltransferase (decarboxylating) (EC 2.3.1.179, 2.3.1.180, 2.3.1.41), encoded by MCX4301907.1.
- D-3-Hydroxyhexanoyl-[acp] + NADP ⇌ NADPH + 3-Oxohexanoyl-[acp] in the cytosol. (3R)-3-Hydroxyhexanoyl-[acyl-carrier-protein]:NADP+ oxidoreductase (EC 1.1.1.100, 2.3.1.85, 2.3.1.86), encoded by MCX4300677.1.
- Acetyl-CoA + ACP ⇌ CoA + Acetyl-ACP in the cytosol. acetyl-CoA:[acyl-carrier-protein] S-acetyltransferase (EC 2.3.1.179, 2.3.1.180, 2.3.1.38), encoded by MCX4301908.1.
- Acetyl-ACP + Malonyl-acyl-carrierprotein- → CO2 + Acetoacetyl-ACP + ACP in the cytosol. Acyl-[acyl-carrier-protein]:malonyl-[acyl-carrier-protein] C-acyltransferase (decarboxylating) (EC 2.3.1.179, 2.3.1.180, 2.3.1.41), encoded by MCX4301907.1.
- NADP + (R)-3-Hydroxybutanoyl-[acyl-carrier protein] ⇌ NADPH + Acetoacetyl-ACP in the cytosol. (3R)-3-Hydroxybutanoyl-[acyl-carrier protein]:NADP+ oxidoreductase (EC 1.1.1.100, 2.3.1.85, 2.3.1.86), encoded by MCX4300677.1.
- Hexanoyl-ACP + H+ + Malonyl-acyl-carrierprotein- → 3-oxooctanoyl-acp + CO2 + ACP in the cytosol. hexanoyl-[acyl-carrier protein]:malonyl-[acyl-carrier-protein] C-acyltransferase (decarboxylating) (EC 2.3.1.179, 2.3.1.180, 2.3.1.41), encoded by MCX4301907.1.
- NADP + (R)-3-Hydroxyoctanoyl-[acyl-carrier protein] ⇌ NADPH + H+ + 3-oxooctanoyl-acp in the cytosol. (3R)-3-Hydroxyoctanoyl-[acyl-carrier-protein]:NADP+ oxidoreductase (EC 1.1.1.100, 2.3.1.85, 2.3.1.86), encoded by MCX4300677.1.
- Acetyl-CoA + Malonyl-acyl-carrierprotein- → Acetoacetyl-ACP + CoA + CO2 in the cytosol. FabH (EC 2.3.1.180), encoded by MCX4302330.1.
- Decanoyl-ACP + Malonyl-acyl-carrierprotein- → 3-oxododecanoyl-acp + CO2 + ACP in the cytosol. Decanoyl-[acyl-carrier protein]:malonyl-[acyl-carrier-protein] C-acyltransferase (decarboxylating) (EC 2.3.1.179, 2.3.1.180, 2.3.1.41), encoded by MCX4301907.1.
- D-3-Hydroxydodecanoyl-[acp] + NADP ⇌ NADPH + 3-oxododecanoyl-acp in the cytosol. (3R)-3-Hydroxydodecanoyl-[acyl-carrier-protein]:NADP+ oxidoreductase (EC 1.1.1.100, 2.3.1.85, 2.3.1.86), encoded by MCX4300677.1.
- Dodecanoyl-ACP + Malonyl-acyl-carrierprotein- → 3-oxotetradecanoyl-acp + CO2 + ACP in the cytosol. dodecanoyl-[acyl-carrier-protein]:malonyl-[acyl-carrier-protein] C-acyltransferase (decarboxylating) (EC 2.3.1.179, 2.3.1.180, 2.3.1.41), encoded by MCX4301907.1.
- NADP + HMA ⇌ NADPH + 3-oxotetradecanoyl-acp in the cytosol. (3R)-3-Hydroxytetradecanoyl-[acyl-carrier-protein]:NADP+ oxidoreductase (EC 1.1.1.100, 2.3.1.85, 2.3.1.86), encoded by MCX4300677.1.
- Myristoyl-ACP + Malonyl-acyl-carrierprotein- → CO2 + 3-oxohexadecanoyl-acp + ACP in the cytosol. Tetradecanoyl-[acyl-carrier protein]:malonyl-[acyl-carrier-protein] C-acyltransferase (decarboxylating) (EC 2.3.1.179, 2.3.1.180, 2.3.1.41), encoded by MCX4301907.1.
- R-3-hydroxypalmitoyl-acyl-carrierprotein- + NADP ⇌ 3-oxohexadecanoyl-acp + NADPH in the cytosol. (3R)-3-Hydroxypalmitoyl-[acyl-carrier-protein]:NADP+ oxidoreductase (EC 1.1.1.100, 2.3.1.85, 2.3.1.86), encoded by MCX4300677.1.
- Octanoyl-ACP + Malonyl-acyl-carrierprotein- → CO2 + 3-oxodecanoyl-acp + ACP in the cytosol. Octanoyl-[acyl-carrier protein]:malonyl-[acyl-carrier-protein] C-acyltransferase (decarboxylating) (EC 2.3.1.179, 2.3.1.180, 2.3.1.41), encoded by MCX4301907.1.
- (R)-3-Hydroxydecanoyl-[acyl-carrier protein] + NADP ⇌ 3-oxodecanoyl-acp + NADPH + H+ in the cytosol. (3R)-3-Hydroxydecanoyl-[acyl-carrier-protein]:NADP+ oxidoreductase (EC 1.1.1.100, 2.3.1.85, 2.3.1.86), encoded by MCX4300677.1.
- (R)-3-Hydroxybutanoyl-[acyl-carrier protein] ⇌ But-2-enoyl-[acyl-carrier protein] + H2O in the cytosol. (3R)-3-Hydroxybutanoyl-[acyl-carrier-protein] hydro-lyase (EC 4.2.1.58), encoded by MCX4300929.1.
- NADH + 2 H+ + But-2-enoyl-[acyl-carrier protein] → NAD + Butyryl-ACP in the cytosol. Butyryl-[acyl-carrier protein]:malonyl-CoA C-acyltransferase(decarboxylating, oxoacyl- and enoyl-reducing) (EC 1.3.1.9, 2.3.1.86), encoded by MCX4301935.1.
- (2E)-Decenoyl-[acp] + NADH + 2 H+ → NAD + Decanoyl-ACP in the cytosol. Decanoyl-[acyl-carrier protein]:malonyl-CoA C-acyltransferase(decarboxylating, oxoacyl- and enoyl-reducing) (EC 1.3.1.9, 2.3.1.86), encoded by MCX4301935.1.
- H2O + Decanoyl-ACP → Decanoate + H+ + ACP in the cytosol. fatty-acyl-ACP hydrolase (EC 3.1.2.-, 3.1.2.14), encoded by MCX4301862.1.
- D-3-Hydroxyhexanoyl-[acp] ⇌ (2E)-Hexenoyl-[acp] + H2O in the cytosol. (3R)-3-Hydroxybutanoyl-[acyl-carrier-protein] hydro-lyase (EC 2.3.1.85, 2.3.1.86, 4.2.1.58), encoded by MCX4300929.1.
- NADH + H+ + (2E)-Hexenoyl-[acp] → NAD + Hexanoyl-ACP in the cytosol. Hexanoyl-[acyl-carrier protein]:malonyl-CoA C-acyltransferase(decarboxylating, oxoacyl- and enoyl-reducing) (EC 1.3.1.9, 2.3.1.86), encoded by MCX4301935.1.
- D-3-Hydroxydodecanoyl-[acp] ⇌ H2O + (2E)-Dodecenoyl-[acp] in the cytosol. (3R)-3-Hydroxybutanoyl-[acyl-carrier-protein] hydro-lyase (EC 2.3.1.85, 2.3.1.86, 4.2.1.58), encoded by MCX4300929.1.
- (2E)-Dodecenoyl-[acp] + NADH + 2 H+ → Dodecanoyl-ACP + NAD in the cytosol. Dodecanoyl-[acyl-carrier protein]:malonyl-CoA C-acyltransferase(decarboxylating, oxoacyl- and enoyl-reducing) (EC 1.3.1.9, 2.3.1.86), encoded by MCX4301935.1.
- H2O + Dodecanoyl-ACP → ddca + H+ + ACP in the cytosol. Dodecanoyl-[acyl-carrier-protein] hydrolase (EC 3.1.2.14, 3.1.2.21), encoded by MCX4301862.1.
- ATP + Acetyl-CoA + H2CO3 → ADP + Phosphate + H+ + Malonyl-CoA in the cytosol. Acetyl-CoA:carbon-dioxide ligase (ADP-forming) (EC 6.4.1.2), encoded by MCX4300610.1.
- (2E)-Tetradecenoyl-[acp] + NADH + 2 H+ → NAD + Myristoyl-ACP in the cytosol. Tetradecanoyl-[acyl-carrier protein]:malonyl-CoA C-acyltransferase(decarboxylating, oxoacyl- and enoyl-reducing) (EC 1.3.1.9, 2.3.1.86), encoded by MCX4301935.1.
- R-3-hydroxypalmitoyl-acyl-carrierprotein- ⇌ H2O + (2E)-Hexadecenoyl-[acp] in the cytosol. (3R)-3-Hydroxypalmitoyl-[acyl-carrier-protein] hydro-lyase (EC 2.3.1.85, 2.3.1.86, 4.2.1.61), encoded by MCX4300929.1.
- (2E)-Hexadecenoyl-[acp] + NADH + H+ → NAD + hexadecanoyl-acp in the cytosol. Hexadecanoyl-[acyl-carrier protein]:malonyl-CoA C-acyltransferase(decarboxylating, oxoacyl- and enoyl-reducing) (EC 1.3.1.9, 2.3.1.86), encoded by MCX4301935.1.
- H2O + hexadecanoyl-acp → Palmitate + ACP in the cytosol. Oleoyl-[acyl-carrier-protein] hydrolase (EC 2.3.1.85, 3.1.2.14), encoded by MCX4301862.1.
- ATP + CoA + Palmitate → PPi + AMP + H+ + Palmitoyl-CoA in the cytosol. Palmitate:CoA ligase (AMP-forming) (EC 6.2.1.3), encoded by MCX4300875.1 or MCX4301843.1 or MCX4302109.1.

Subsystem: Fatty acid biosynthesis